One subsystem of Path2Models BMID000000140773, a genome-scale metabolic model of Rickettsia rhipicephali (strain 3-7-female6-CWPP): 2 reactions and 2 genes.
The model assigns no subsystems; reactions are grouped by the KEGG pathway of their KEGG reaction, so a group may be only a fragment of its pathway. Arrows are two-way because the pipeline did not curate directions.

reaction | equation | compartment | EC | gene rule | PMID
D-alanine:D-alanine ligase (ADP-forming) | H(+) + D-alanyl-D-alanine + ADP + phosphate <=> 2 D-alanine zwitterion + ATP | intracellular | 6.3.2.4 | MCC_02455 | -
alanine racemase | D-alanine zwitterion <=> L-alanine zwitterion | intracellular | 5.1.1.1 | MCC_01255 | -

Subsystem: D-Alanine metabolism